AGORA2 Escherichia coli KTE158: Butanoate metabolism
Organism: Escherichia coli KTE158
8 reactions and 9 genes.

- (S)-3-hydroxybutanoyl-CoA(4-) <-> (R)-3-hydroxybutanoyl-CoA(4-) in the cytosol. (S)-3-Hydroxybutanoyl-coa[c] 3-epimerase (EC 5.1.2.3), encoded by (A31C_RS00025 or A31C_RS07590) or (A31C_RS07590 or A31C_RS00025).
- Acetoacetyl-CoA + Acetate <-> Acetoacetate + Acetyl-CoA in the cytosol. Acetyl-CoA:acetoacetyl-CoA transferase, reversible (EC 2.8.3.8), encoded by (A31C_RS10940 or A31C_RS08170) and (A31C_RS08175 or A31C_RS10940).
- Acetate + Butanoyl-CoA <-> Acetyl-CoA + Butyrate in the cytosol. Acetyl-CoA:butyrate-CoA transferase, reversible (EC 2.8.3.8), encoded by (A31C_RS10940 or A31C_RS08175) and (A31C_RS08170 or A31C_RS10940).
- FAD + glutaryl-CoA(5-) + H+ -> crotonoyl-CoA(4-) + CO2 + FADH2 in the cytosol. glutaryl-CoA dehydrogenase (EC 1.3.8.6), no gene assigned.
- crotonoyl-CoA(4-) + H+ + NADH <-> Butanoyl-CoA + NAD+ in the cytosol. acyl-CoA dehydrogenase (butanoyl-CoA) (EC 1.3.8.1), encoded by A31C_RS18715.
- D-Malate + NAD+ -> CO2 + NADH + Pyruvate in the cytosol. malate decarboxylating oxidoreductase (decarboxylating) (EC 1.1.1.83), encoded by A31C_RS10425 and A31C_RS10425.
- H2O + NAD+ + Succinic semialdehyde <-> 2 H+ + NADH + Succinate in the cytosol. succinate-semialdehyde dehydrogenase (NAD), reversible (EC 1.2.1.16, 1.2.1.24), encoded by A31C_RS11865.
- H2O + NADP+ + Succinic semialdehyde <-> 2 H+ + NADPH + Succinate in the cytosol. succinate-semialdehyde dehydrogenase (NADP), reversible (EC 1.2.1.16), encoded by A31C_RS06155.

Genes: A31C_RS00025, A31C_RS07590, A31C_RS10940, A31C_RS08170, A31C_RS08175, A31C_RS18715, A31C_RS10425, A31C_RS11865, A31C_RS06155